Fructose and mannose metabolism in Latilactobacillus curvatus
Subsystem of Lactobacillus curvatus strain WiKim52 (Tjmoutinho/Lactobacillus), a genome-scale metabolic model of Latilactobacillus curvatus. It holds 7 reactions and 7 genes.
The model file names no subsystems; reactions are grouped by the subsystem or pathway that their identifiers have in BiGG, VMH, KEGG or MetaCyc, so a group may be only a fragment of its pathway.

reaction | equation | compartment | EC | gene rule | PMID
ATP:6-deoxy-L-galactose 1-phosphotransferase | ATP + L-Fucose <-> ADP + H+ + L-Fucose 1-phosphate | cytosol | 2.7.1.52 | 28038_._24_._peg_._1644 | -
ATP:D-fructose 1-phosphotransferase | ATP + D-Fructose <-> ADP + H+ + D-fructose-1-phosphate | cytosol | 2.7.1.3 | 28038_._24_._peg_._276 | -
ATP:D-fructose-1-phosphate 6-phosphotransferase | ATP + D-fructose-1-phosphate <-> ADP + H+ + D-fructose-1,6-bisphosphate | cytosol | 2.7.1.56 | 28038_._24_._peg_._1644 or 28038_._24_._peg_._1724 | -
D-Fructose 1-phosphate D-glyceraldehyde-3-phosphate-lyase | D-fructose-1-phosphate <-> Glycerone-phosphate + D-Glyceraldehyde | cytosol | 4.1.2.13 | 28038_._24_._peg_._903 | -
L-Rhamnulose-1-phosphate lactaldehyde-lyase | L-Rhamnulose 1-phosphate <-> Glycerone-phosphate + L-Lactaldehyde | cytosol | 4.1.2.19 | 28038_._24_._peg_._452 | -
ATP:D-glyceraldehyde 3-phosphotransferase | ATP + D-Glyceraldehyde <-> ADP + H+ + Glyceraldehyde3-phosphate | cytosol | 2.7.1.28 | 28038_._24_._peg_._1793 | -
D-Mannose 6-phosphate 1,6-phosphomutase | D-mannose-6-phosphate <-> D-Mannose1-phosphate | cytosol | 5.4.2.8 | 28038_._24_._peg_._1996 | -